A KEGG organism pathway
Organism: Burkholderia vietnamiensis LMG 10929 (Prokaryotes > Bacteria > Betaproteobacteria > Burkholderia) (part 2 of 3)
Projected from a reference pathway through KEGG orthologs, so not all of it need apply to this organism.

## Reaction sequence 16 (genes listed for only part of it)
1. Ammonia <=> L-Glutamine. ATP + L-Glutamate + Ammonia <=> ADP + Orthophosphate + L-Glutamine (R00253, EC 6.3.1.2). Catalysed by glutamine synthetase: AK36_1728, glnA (AK36_1739), AK36_3510, AK36_921.
2. L-Glutamine <=> Carbamoyl phosphate. 2 ATP + L-Glutamine + HCO3- + H2O <=> 2 ADP + Orthophosphate + L-Glutamate + Carbamoyl phosphate (R00575, EC 6.3.5.5). Catalysed by carbamoyl-phosphate synthase large subunit: carB (AK36_2657); carbamoyl-phosphate synthase small subunit: carA (AK36_2659).
3. Carbamoyl phosphate <=> L-Citrulline. Carbamoyl phosphate + L-Ornithine <=> Orthophosphate + L-Citrulline (R01398, EC 2.1.3.3). Catalysed by ornithine carbamoyltransferase: argF (AK36_1346).
4. L-Citrulline <=> N-(L-Arginino)succinate. ATP + L-Citrulline + L-Aspartate <=> AMP + Diphosphate + N-(L-Arginino)succinate (R01954, EC 6.3.4.5). Catalysed by argininosuccinate synthase: argG (AK36_4578).
5. N-(L-Arginino)succinate <=> L-Arginine. N-(L-Arginino)succinate <=> Fumarate + L-Arginine (R01086, EC 4.3.2.1). Catalysed by argininosuccinate lyase: argH (AK36_1479), AK36_3727.
6. L-Arginine <=> CO2 + Ammonia. Reaction R13308. No gene is listed for this step.

## Reaction sequence 17 (genes listed for only part of it)
1. D-Glucose 1-phosphate <=> ADP-glucose. Reaction R00948. No gene is listed for this step.
2. ADP-glucose <=> Amylose. Reaction R02421. No gene is listed for this step.
3. Amylose <=> Starch (R02110, EC 2.4.1.18). Catalysed by 1,4-alpha-glucan branching enzyme: glgB (AK36_5295).
4. Starch <=> Maltodextrin. Starch + n H2O <=> (n+1) Maltodextrin (R11261, EC 3.2.1.68). Catalysed by isoamylase: glgX (AK36_5294).
5. Maltodextrin <=> 1-alpha-D-[(1->4)-alpha-D-Glucosyl](n-1)-alpha-D-glucopyranoside (R01824, EC 5.4.99.15). Catalysed by (1->4)-alpha-D-glucan 1-alpha-D-glucosylmutase: treY (AK36_5291).
6. 1-alpha-D-[(1->4)-alpha-D-Glucosyl](n-1)-alpha-D-glucopyranoside <=> alpha,alpha-Trehalose. 1-alpha-D-[(1->4)-alpha-D-Glucosyl](n-1)-alpha-D-glucopyranoside + H2O <=> alpha,alpha-Trehalose + Maltodextrin (R11256, EC 3.2.1.141). Catalysed by maltooligosyltrehalose trehalohydrolase: treZ (AK36_5293).

## Reaction sequence 18 (genes listed for only part of it)
1. D-Glucose 1-phosphate <=> dTDP-glucose. dTTP + D-Glucose 1-phosphate <=> Diphosphate + dTDP-glucose (R02328, EC 2.7.7.24). Catalysed by glucose-1-phosphate thymidylyltransferase: rfbA (AK36_1).
2. dTDP-glucose <=> dTDP-4-oxo-6-deoxy-D-glucose. dTDP-glucose <=> dTDP-4-oxo-6-deoxy-D-glucose + H2O (R06513, EC 4.2.1.46). Catalysed by dTDP-glucose 4,6-dehydratase: rfbB (AK36_2).
3. dTDP-4-oxo-6-deoxy-D-glucose <=> dTDP-4-dehydro-beta-L-rhamnose. Reaction R06514. No gene is listed for this step.
4. dTDP-4-dehydro-beta-L-rhamnose <=> dTDP-L-rhamnose. dTDP-L-rhamnose + NADP+ <=> dTDP-4-dehydro-beta-L-rhamnose + NADPH + H+ (R02777, EC 1.1.1.133). Catalysed by dTDP-4-dehydrorhamnose reductase: rfbD (AK36_3055), mAT2B (AK36_6030).

## Reaction sequence 19 (genes listed for only part of it)
1. Dimethylallyl diphosphate + Isopentenyl diphosphate <=> Geranyl diphosphate. Dimethylallyl diphosphate + Isopentenyl diphosphate <=> Diphosphate + Geranyl diphosphate (R01658, EC 2.5.1.1). Catalysed by farnesyl diphosphate synthase: AK36_4444.
2. Geranyl diphosphate + Isopentenyl diphosphate <=> trans,trans-Farnesyl diphosphate. Geranyl diphosphate + Isopentenyl diphosphate <=> Diphosphate + trans,trans-Farnesyl diphosphate (R02003, EC 2.5.1.10). Catalysed by farnesyl diphosphate synthase: AK36_4444.
3. trans,trans-Farnesyl diphosphate + Isopentenyl diphosphate <=> Geranylgeranyl diphosphate. Reaction R02061. No gene is listed for this step.

## Further reactions
trans,trans-Farnesyl diphosphate <=> Presqualene diphosphate. 2 trans,trans-Farnesyl diphosphate <=> Diphosphate + Presqualene diphosphate (R00702, EC 2.5.1.21). Catalysed by farnesyl-diphosphate farnesyltransferase: AK36_4090.
Presqualene diphosphate <=> Squalene. Presqualene diphosphate + NADPH + H+ <=> Diphosphate + Squalene + NADP+ (R02872, EC 2.5.1.21). Catalysed by farnesyl-diphosphate farnesyltransferase: AK36_4090.
3-Oxo-OPC8-CoA <=> OPC6-CoA. OPC6-CoA + Acetyl-CoA <=> CoA + 3-Oxo-OPC8-CoA (R07891, EC 2.3.1.16). Catalysed by acetyl-CoA acyltransferase: AK36_1981, AK36_1177.
3-Oxo-OPC6-CoA <=> OPC4-CoA. OPC4-CoA + Acetyl-CoA <=> CoA + 3-Oxo-OPC6-CoA (R07895, EC 2.3.1.16). Catalysed by acetyl-CoA acyltransferase: AK36_1981, AK36_1177.
3-Oxo-OPC4-CoA <=> (+)-7-Isojasmonic acid CoA. (+)-7-Isojasmonic acid CoA + Acetyl-CoA <=> CoA + 3-Oxo-OPC4-CoA (R07899, EC 2.3.1.16). Catalysed by acetyl-CoA acyltransferase: AK36_1981, AK36_1177.
Geranylgeranyl diphosphate <=> Prephytoene diphosphate. 2 Geranylgeranyl diphosphate <=> Diphosphate + Prephytoene diphosphate (R02065, EC 2.5.1.32). Catalysed by 15-cis-phytoene synthase: hpnD (AK36_1944).
Prephytoene diphosphate <=> 15-cis-Phytoene. Prephytoene diphosphate <=> Diphosphate + 15-cis-Phytoene (R04218, EC 2.5.1.32). Catalysed by 15-cis-phytoene synthase: hpnD.
Acetyl-CoA <=> Acetoacetyl-CoA. 2 Acetyl-CoA <=> CoA + Acetoacetyl-CoA (R00238, EC 2.3.1.16, 2.3.1.9). Catalysed by acetyl-CoA C-acetyltransferase: AK36_1125, AK36_1981, AK36_2127, thlA (AK36_4684), AK36_5006, AK36_5136; acetyl-CoA acyltransferase: AK36_1981, AK36_1177.
trans-Anhydromevalonate 5-phosphate <=> Isopentenyl phosphate. trans-Anhydromevalonate 5-phosphate <=> Isopentenyl phosphate + CO2 (R12895, EC 4.1.1.126). Catalysed by flavin prenyltransferase: AK36_325.
2-Phosphoglycolate <=> Glycolate. 2-Phosphoglycolate + H2O <=> Glycolate + Orthophosphate (R01334, EC 3.1.3.18). Catalysed by phosphoglycolate phosphatase: AK36_2823, gph (AK36_301), AK36_3521.
Glycolate + Oxygen <=> Glyoxylate + Hydrogen peroxide (R00475, EC 1.1.3.15). Catalysed by glycolate dehydrogenase FAD-linked subunit: AK36_109; glycolate dehydrogenase FAD-binding subunit: AK36_110; glycolate dehydrogenase iron-sulfur subunit: AK36_111.
Hydrogen peroxide <=> Oxygen. 2 Hydrogen peroxide <=> Oxygen + 2 H2O (R00009, EC 1.11.1.6). Catalysed by catalase: AK36_5225, AK36_740.
Glycine <=> L-Serine. 5,10-Methylenetetrahydrofolate + Glycine + H2O <=> Tetrahydrofolate + L-Serine (R00945, EC 2.1.2.1). Catalysed by glycine hydroxymethyltransferase: glyA2 (AK36_3338), AK36_4764, AK36_66.
Hydroxypyruvate <=> D-Glycerate. D-Glycerate + NAD+ <=> Hydroxypyruvate + NADH + H+ (R01388, EC 1.1.1.81). Catalysed by glyoxylate/hydroxypyruvate/2-ketogluconate reductase: ghrB (AK36_2196), AK36_2832; glyoxylate/hydroxypyruvate reductase: AK36_5864, AK36_953.
Hydroxypyruvate <=> D-Glycerate. D-Glycerate + NADP+ <=> Hydroxypyruvate + NADPH + H+ (R01392, EC 1.1.1.79, 1.1.1.81). Catalysed by glyoxylate/hydroxypyruvate/2-ketogluconate reductase: ghrB, AK36_2832; glyoxylate/hydroxypyruvate reductase: AK36_5864, AK36_953.
Glycine <=> Ammonia. Glycine + Tetrahydrofolate + NAD+ <=> 5,10-Methylenetetrahydrofolate + Ammonia + CO2 + NADH + H+ (R01221, EC 1.4.1.27). Catalysed by glycine cleavage system P protein (glycine dehydrogenase): gcvP (AK36_619); dihydrolipoyl dehydrogenase: lpdA (AK36_1753), lpdA (AK36_2376); glycine cleavage system T protein (aminomethyltransferase): gcvT (AK36_617); glycine cleavage system H protein: gcvH (AK36_618).
Demethylmenaquinol <=> Menaquinol. Demethylmenaquinol + S-Adenosyl-L-methionine <=> Menaquinol + S-Adenosyl-L-homocysteine (R09736, EC 2.1.1.163). Catalysed by demethylmenaquinone methyltransferase / 2-methoxy-6-polyprenyl-1,4-benzoquinol methylase: AK36_1164.
3,4-Dihydroxy-L-phenylalanine <=> 4,5-seco-Dopa. 3,4-Dihydroxy-L-phenylalanine + Oxygen <=> 4,5-seco-Dopa (R08836, EC 1.13.11.-). Catalysed by 4,5-DOPA dioxygenase extradiol: AK36_326.
D-Fructose 6-phosphate <=> D-Mannose 6-phosphate. D-Mannose 6-phosphate <=> D-Fructose 6-phosphate (R00772, EC 5.3.1.8). Catalysed by mannose-1-phosphate guanylyltransferase / mannose-6-phosphate isomerase: AK36_4143, AK36_4498, AK36_5101, AK36_5975.
D-Mannose 6-phosphate <=> D-Mannose 1-phosphate (R01818, EC 5.4.2.8). Catalysed by phosphomannomutase / phosphoglucomutase: AK36_3034, AK36_5948.
D-Mannose 1-phosphate <=> GDP-mannose. GTP + D-Mannose 1-phosphate <=> Diphosphate + GDP-mannose (R00885, EC 2.7.7.13). Catalysed by mannose-1-phosphate guanylyltransferase / mannose-6-phosphate isomerase: AK36_4143, AK36_4498, AK36_5101, AK36_5975.
Uroporphyrinogen III <=> Precorrin 2. 2 S-Adenosyl-L-methionine + Uroporphyrinogen III <=> 2 S-Adenosyl-L-homocysteine + Precorrin 2 (R03194, EC 2.1.1.107). Catalysed by uroporphyrin-III C-methyltransferase: cobA (AK36_1440), cobA (AK36_2249), cobA (AK36_3843); uroporphyrinogen III methyltransferase / synthase: AK36_1484.
Anthraniloyl-CoA <=> 2-Methylquinolin-4-ol. Anthraniloyl-CoA + 2 Malonyl-CoA <=> 2-Methylquinolin-4-ol + 3 CO2 + 3 CoA (R12049, EC 2.3.1.-). Catalysed by acyl carrier protein: AK36_1138, acpP (AK36_2812).
Indoleglycerol phosphate <=> Indole. Indoleglycerol phosphate <=> Indole + D-Glyceraldehyde 3-phosphate (R02340, EC 4.2.1.20). Catalysed by tryptophan synthase alpha chain: trpA; tryptophan synthase beta chain: trpB.
L-Methionine <=> S-Adenosyl-L-methionine. Orthophosphate + Diphosphate + S-Adenosyl-L-methionine <=> ATP + L-Methionine + H2O (R00177, EC 2.5.1.6). Catalysed by S-adenosylmethionine synthetase: metK (AK36_835).
L-4-Hydroxyphenylglycine + L-Arginine + L-Serine <=> Nocardicin G. 5 ATP + 3 L-4-Hydroxyphenylglycine + L-Arginine + L-Serine + H2O <=> 5 AMP + 5 Diphosphate + Nocardicin G + L-4-Hydroxyphenylglycyl-L-arginine (R10880). Catalysed by MbtH protein: AK36_2267.
Phosphoenolpyruvate <=> 3-Phosphonopyruvate (R00661, EC 5.4.2.9). Catalysed by phosphoenolpyruvate phosphomutase: aepX (AK36_4232).
3-Phosphonopyruvate <=> Phosphonoacetaldehyde. 3-Phosphonopyruvate <=> Phosphonoacetaldehyde + CO2 (R04053, EC 4.1.1.82). Catalysed by phosphonopyruvate decarboxylase: aepY (AK36_4233).
L-Serine <=> O-Acetyl-L-serine. L-Serine + Acetyl-CoA <=> O-Acetyl-L-serine + CoA (R00586, EC 2.3.1.30). Catalysed by serine O-acetyltransferase: cysE (AK36_1804), AK36_4958, cysE (AK36_5463).
N6-Hydroxy-L-lysine <=> N6-Acetyl-N6-hydroxy-L-lysine. Acetyl-CoA + N6-Hydroxy-L-lysine <=> CoA + N6-Acetyl-N6-hydroxy-L-lysine (R03168, EC 2.3.1.102). Catalysed by acetyl CoA:N6-hydroxylysine acetyl transferase: AK36_2255.
Prephenate <=> L-Arogenate. Oxaloacetate + L-Arogenate <=> L-Aspartate + Prephenate (R01731, EC 2.6.1.57). Catalysed by aromatic-amino-acid transaminase: AK36_1676, AK36_4036.
L-Arogenate <=> L-Phenylalanine. L-Arogenate <=> L-Phenylalanine + H2O + CO2 (R00691, EC 4.2.1.51, 4.2.1.91). Catalysed by cyclohexadienyl dehydratase: AK36_649; chorismate mutase / prephenate dehydratase: pheA.
3-Dehydroshikimate <=> 3,4-Dihydroxybenzoate. 3-Dehydroshikimate <=> 3,4-Dihydroxybenzoate + H2O (R01627, EC 4.2.1.118). Catalysed by 3-dehydroshikimate dehydratase: AK36_3206.
L-Glutamate + L-Cysteine => gamma-L-Glutamyl-L-cysteine. ATP + L-Glutamate + L-Cysteine <=> ADP + Orthophosphate + gamma-L-Glutamyl-L-cysteine (R00894, EC 6.3.2.2). Catalysed by glutamate---cysteine ligase: gshA (AK36_1037), gshA (AK36_776).
L-Histidine => Hercynine. L-Histidine + 3 S-Adenosyl-L-methionine + H+ <=> Hercynine + 3 S-Adenosyl-L-homocysteine (R01169, EC 2.1.1.44). Catalysed by L-histidine Nalpha-methyltransferase: egtD (AK36_732).
trans,trans-Farnesyl diphosphate <=> di-trans,poly-cis-Undecaprenyl diphosphate. trans,trans-Farnesyl diphosphate + 8 Isopentenyl diphosphate <=> di-trans,poly-cis-Undecaprenyl diphosphate + 8 Diphosphate (R06447, EC 2.5.1.31). Catalysed by undecaprenyl diphosphate synthase: uppS (AK36_1883).
trans,trans-Farnesyl diphosphate <=> all-trans-Octaprenyl diphosphate. trans,trans-Farnesyl diphosphate + 5 Isopentenyl diphosphate <=> all-trans-Octaprenyl diphosphate + 5 Diphosphate (R09248, EC 2.5.1.90). Catalysed by octaprenyl-diphosphate synthase: AK36_248.
S-Farnesyl protein <=> Protein C-terminal S-farnesyl-L-cysteine. S-Farnesyl protein + H2O <=> Protein C-terminal S-farnesyl-L-cysteine + Peptide (R09845, EC 3.4.24.84). Catalysed by STE24 endopeptidase: AK36_2860.
Acyl-carrier protein + Malonyl-CoA <=> Malonyl-[acyl-carrier protein]. Malonyl-CoA + Acyl-carrier protein <=> CoA + Malonyl-[acyl-carrier protein] (R01626, EC 2.3.1.39). Catalysed by [acyl-carrier-protein] S-malonyltransferase: AK36_2673, fabD (AK36_2814).
Acetyl-CoA <=> Malonyl-CoA. ATP + Acetyl-CoA + HCO3- <=> ADP + Orthophosphate + Malonyl-CoA (R00742, EC 6.4.1.2). Catalysed by acetyl-CoA carboxylase, biotin carboxylase subunit: accC (AK36_226), accC (AK36_4855); acetyl-CoA carboxylase carboxyl transferase subunit alpha: accA (AK36_1811); acetyl-CoA carboxylase carboxyl transferase subunit beta: accD (AK36_4372); acetyl-CoA carboxylase biotin carboxyl carrier protein: accB (AK36_225), AK36_4854.
Acetaldehyde <=> Acetate. Acetaldehyde + NAD+ + H2O <=> Acetate + NADH + H+ (R00710, EC 1.2.1.3). Catalysed by aldehyde dehydrogenase (NAD+): AK36_1488, AK36_2171, AK36_5844, AK36_6024.
Acetate <=> Acetyl-CoA. ATP + Acetate + CoA <=> AMP + Diphosphate + Acetyl-CoA (R00235, EC 6.2.1.1). Catalysed by acetyl-CoA synthetase: acs (AK36_1695), AK36_3426, AK36_5004, acs (AK36_6002).
Propanoyl-CoA + Acetyl-CoA <=> 2-Methylacetoacetyl-CoA. Propanoyl-CoA + Acetyl-CoA <=> CoA + 2-Methylacetoacetyl-CoA (R00927, EC 2.3.1.16). Catalysed by acetyl-CoA acyltransferase: AK36_1981, AK36_1177.
cis-beta-D-Glucosyl-2-hydroxycinnamate <=> cis-2-Hydroxycinnamate. cis-beta-D-Glucosyl-2-hydroxycinnamate + H2O <=> cis-2-Hydroxycinnamate + D-Glucose (R04998, EC 3.2.1.21). Catalysed by beta-glucosidase: AK36_4153.
Acetaldehyde <=> Acetate. Acetaldehyde + NADP+ + H2O <=> Acetate + NADPH + H+ (R00711, EC 1.2.1.-). Catalysed by aldehyde dehydrogenase: acoD (AK36_628).
Malonyl-CoA <=> Dodecanoyl-[acyl-carrier protein]. Malonyl-CoA + Acetyl-CoA <=> Dodecanoyl-[acyl-carrier protein] (R11671). Catalysed by 3-oxoacyl-[acyl-carrier protein] reductase: AK36_1139, AK36_1411, AK36_1487, AK36_1589, AK36_2561, fabG (AK36_2813), AK36_5443, AK36_5777; [acyl-carrier-protein] S-malonyltransferase: AK36_2673, fabD.
Pyruvate <=> Phosphoenolpyruvate. ATP + Pyruvate + H2O <=> AMP + Phosphoenolpyruvate + Orthophosphate (R00199, EC 2.7.9.2). Catalysed by pyruvate, water dikinase: ppsA (AK36_1896).
Pyruvate <=> Phosphoenolpyruvate. ATP + Pyruvate <=> ADP + Phosphoenolpyruvate (R00200, EC 2.7.1.40). Catalysed by pyruvate kinase: pyk (AK36_1281).
Pyruvate <=> Acetyl-CoA. Pyruvate + CoA + NAD+ <=> Acetyl-CoA + CO2 + NADH + H+ (R00209, EC 1.2.1.104). Catalysed by pyruvate dehydrogenase E1 component: aceE (AK36_1751); dihydrolipoyl dehydrogenase: lpdA; pyruvate dehydrogenase E2 component (dihydrolipoyllysine-residue acetyltransferase): aceF (AK36_1752), AK36_2080.
Oxaloacetate <=> Phosphoenolpyruvate. GTP + Oxaloacetate <=> GDP + Phosphoenolpyruvate + CO2 (R00431, EC 4.1.1.32). Catalysed by phosphoenolpyruvate carboxykinase (GTP): AK36_3875.
Oxaloacetate <=> Phosphoenolpyruvate. ITP + Oxaloacetate <=> IDP + Phosphoenolpyruvate + CO2 (R00726, EC 4.1.1.32). Catalysed by phosphoenolpyruvate carboxykinase (GTP): AK36_3875.
4-Coumarate <=> 4-Hydroxystyrene. 4-Coumarate <=> 4-Hydroxystyrene + CO2 (R02952, EC 4.1.1.102). Catalysed by flavin prenyltransferase: AK36_325.
Feruloyl-CoA <=> 4-Hydroxy-3-methoxyphenyl-beta-hydroxypropanoyl-CoA. Feruloyl-CoA + H2O <=> 4-Hydroxy-3-methoxyphenyl-beta-hydroxypropanoyl-CoA (R05772, EC 4.1.2.61). Catalysed by feruloyl-CoA hydratase/lyase: AK36_4870.
4-Hydroxy-3-methoxyphenyl-beta-hydroxypropanoyl-CoA <=> 4-Hydroxy-3-methoxy-benzaldehyde. 4-Hydroxy-3-methoxyphenyl-beta-hydroxypropanoyl-CoA <=> 4-Hydroxy-3-methoxy-benzaldehyde + Acetyl-CoA (R05773, EC 4.1.2.61). Catalysed by feruloyl-CoA hydratase/lyase: AK36_4870.
Sinapyl alcohol <=> Syringyl lignin (R03919, EC 1.11.1.21). Catalysed by catalase-peroxidase: katG (AK36_117), katG (AK36_3683).
L-Tyrosine <=> 3-(4-Hydroxyphenyl)pyruvate. L-Tyrosine + 2-Oxoglutarate <=> 3-(4-Hydroxyphenyl)pyruvate + L-Glutamate (R00734, EC 2.6.1.57, 2.6.1.9). Catalysed by histidinol-phosphate aminotransferase: hisC; aromatic-amino-acid transaminase: AK36_1676, AK36_4036.
Coniferyl alcohol <=> Guaiacyl lignin (R02596, EC 1.11.1.21). Catalysed by catalase-peroxidase: katG.
4-Coumaryl alcohol <=> p-Hydroxyphenyl lignin (R04007, EC 1.11.1.21). Catalysed by catalase-peroxidase: katG.
Dimethylallyl diphosphate <=> tRNA containing 6-isopentenyladenosine. Dimethylallyl diphosphate + tRNA adenine <=> Diphosphate + tRNA containing 6-isopentenyladenosine (R01122, EC 2.5.1.75). Catalysed by tRNA dimethylallyltransferase: miaA (AK36_81).
Dimethylallyl diphosphate <=> 1-Hydroxy-2-methyl-2-butenyl 4-diphosphate. Dimethylallyl diphosphate + 2 Oxidized ferredoxin + H2O <=> 1-Hydroxy-2-methyl-2-butenyl 4-diphosphate + 2 Reduced ferredoxin + 2 H+ (R08210, EC 1.17.7.4). Catalysed by 4-hydroxy-3-methylbut-2-en-1-yl diphosphate reductase: ispH.
Menaquinone <=> Menaquinol. Menaquinone + H+ + NADH <=> Menaquinol + NAD+ (R02964, EC 1.6.5.2). Catalysed by NAD(P)H dehydrogenase (quinone): AK36_4539; NAD(P)H dehydrogenase (quinone): wrbA (AK36_2526), AK36_529, AK36_5926, wrbA (AK36_6035).
Phylloquinol <=> Phylloquinone. Phylloquinone + NADH + H+ <=> Phylloquinol + NAD+ (R03816, EC 1.6.5.2). Catalysed by NAD(P)H dehydrogenase (quinone): AK36_4539; NAD(P)H dehydrogenase (quinone): wrbA, AK36_529, AK36_5926.
Diacetyl <=> (S)-Acetoin. Diacetyl + NADH + H+ <=> (S)-Acetoin + NAD+ (R09078, EC 1.1.1.304). Catalysed by meso-butanediol dehydrogenase / (S,S)-butanediol dehydrogenase / diacetyl reductase: AK36_2077.
L-Valine <=> 3-Methyl-2-oxobutanoic acid. L-Valine + Pyruvate <=> 3-Methyl-2-oxobutanoic acid + L-Alanine (R01215, EC 2.6.1.66). Catalysed by alanine-synthesizing transaminase: AK36_2062.
2-Oxoglutarate <=> Succinyl-CoA. 2-Oxoglutarate + CoA + NAD+ <=> Succinyl-CoA + CO2 + NADH + H+ (R08549, EC 1.2.1.105). Catalysed by 2-oxoglutarate dehydrogenase E1 component: sucA (AK36_2378); dihydrolipoyl dehydrogenase: lpdA; 2-oxoglutarate dehydrogenase E2 component (dihydrolipoamide succinyltransferase): sucB (AK36_2377).
L-Glutamate <=> 2-Oxoglutarate. 2 L-Glutamate + NADP+ <=> L-Glutamine + 2-Oxoglutarate + NADPH + H+ (R00114, EC 1.4.1.13). Catalysed by glutamate synthase (NADPH) large chain: AK36_433; glutamate synthase (NADPH) small chain: gltD (AK36_432).
L-Glutamate <=> L-Glutamyl 5-phosphate. ATP + L-Glutamate <=> ADP + L-Glutamyl 5-phosphate (R00239, EC 2.7.2.11). Catalysed by glutamate 5-kinase: proB (AK36_244).
L-Glutamate <=> N-Acetyl-L-glutamate. Acetyl-CoA + L-Glutamate <=> CoA + N-Acetyl-L-glutamate (R00259, EC 2.3.1.1). Catalysed by glutamate N-acetyltransferase / amino-acid N-acetyltransferase: argJ (AK36_260); amino-acid N-acetyltransferase: argA (AK36_1732).
N-Acetyl-L-glutamate <=> N-Acetyl-L-glutamate 5-phosphate. ATP + N-Acetyl-L-glutamate <=> ADP + N-Acetyl-L-glutamate 5-phosphate (R02649, EC 2.7.2.8). Catalysed by acetylglutamate kinase: argB (AK36_822).
L-Glutamate + L-Aspartate 4-semialdehyde <=> 2-Oxoglutarate + L-2,4-Diaminobutanoate (R06977, EC 2.6.1.76). Catalysed by diaminobutyrate-2-oxoglutarate transaminase: AK36_5672.
Uroporphyrinogen I <=> Coproporphyrinogen I. Uroporphyrinogen I <=> Coproporphyrinogen I + 4 CO2 (R04972, EC 4.1.1.37). Catalysed by uroporphyrinogen decarboxylase: hemE.
Protoporphyrin <=> Magnesium protoporphyrin. ATP + Protoporphyrin + Magnesium cation + H2O <=> ADP + Orthophosphate + Magnesium protoporphyrin + 2 H+ (R03877, EC 6.6.1.1). Catalysed by magnesium chelatase subunit I: AK36_2244.
Heme <=> Heme O. Heme + H2O + trans,trans-Farnesyl diphosphate <=> Heme O + Diphosphate (R07411, EC 2.5.1.141). Catalysed by heme o synthase: cyoE (AK36_1064).
Heme O <=> Heme A. Heme O + H2O + 2 Acceptor <=> Heme A + 2 Reduced acceptor (R07412, EC 1.17.99.9). Catalysed by heme a synthase: AK36_1063.
Heme <=> Biliverdin-IX-delta. Heme + 3 Reduced acceptor + 3 Oxygen <=> Biliverdin-IX-delta + CO + Fe2+ + 3 Acceptor + 3 H2O (R11816, EC 1.14.99.58). Catalysed by heme oxygenase (biliverdin-IX-beta and delta-forming): AK36_559.
3-Phospho-D-glycerate <=> 3-Phospho-D-glyceroyl phosphate. ATP + 3-Phospho-D-glycerate <=> ADP + 3-Phospho-D-glyceroyl phosphate (R01512, EC 2.7.2.3). Catalysed by phosphoglycerate kinase: AK36_1280.
3-Phospho-D-glycerate <=> 3-Phosphonooxypyruvate. 3-Phospho-D-glycerate + NAD+ <=> 3-Phosphonooxypyruvate + NADH + H+ (R01513, EC 1.1.1.95). Catalysed by D-3-phosphoglycerate dehydrogenase / 2-oxoglutarate reductase: AK36_784.
L-Serine <=> Pyruvate. L-Serine <=> Pyruvate + Ammonia (R00220, EC 4.3.1.17, 4.3.1.19). Catalysed by L-serine dehydratase: AK36_3300, AK36_621; threonine dehydratase: ilvA (AK36_1160), psdht (AK36_1932), ilvA (AK36_3740); L-serine/L-threonine ammonia-lyase: AK36_2689.
L-Serine <=> O-Phospho-L-serine. O-Phospho-L-serine + H2O <=> L-Serine + Orthophosphate (R00582, EC 3.1.3.3). Catalysed by phosphoserine phosphatase: serB (AK36_2135).
O-Phospho-L-serine <=> 3-Phosphonooxypyruvate. O-Phospho-L-serine + 2-Oxoglutarate <=> 3-Phosphonooxypyruvate + L-Glutamate (R04173, EC 2.6.1.52). Catalysed by phosphoserine aminotransferase: serC (AK36_2895).
L-Cystathionine <=> L-Homocysteine. L-Cystathionine + H2O <=> L-Homocysteine + Ammonia + Pyruvate (R01286, EC 4.4.1.13). Catalysed by cysteine-S-conjugate beta-lyase: metC (AK36_2134).
L-Homocysteine <=> L-Methionine. 5-Methyltetrahydrofolate + L-Homocysteine <=> Tetrahydrofolate + L-Methionine (R00946, EC 2.1.1.13). Catalysed by 5-methyltetrahydrofolate--homocysteine methyltransferase: metH (AK36_989), AK36_990.
2-(2'-Methylthio)ethylmalic acid <=> 3-(2'-Methylthio)ethylmalic acid (R08620, EC 4.2.1.170). Catalysed by 3-isopropylmalate/(R)-2-methylmalate dehydratase large subunit: leuC.
2-Oxo-5-methylthiopentanoic acid <=> Homomethionine. 2-Oxo-5-methylthiopentanoic acid + L-Amino acid <=> Homomethionine + 2-Oxo acid (R08622, EC 2.6.1.-). Catalysed by branched-chain amino acid aminotransferase: ilvE.
L-Homocysteine <=> L-Methionine. 5-Methyltetrahydropteroyltri-L-glutamate + L-Homocysteine <=> Tetrahydropteroyltri-L-glutamate + L-Methionine (R04405, EC 2.1.1.14). Catalysed by 5-methyltetrahydropteroyltriglutamate--homocysteine methyltransferase: metE (AK36_3229).
D-Glycerate <=> 2-Phospho-D-glycerate. D-Glycerate + ATP <=> 2-Phospho-D-glycerate + ADP (R08572, EC 2.7.1.165). Catalysed by glycerate 2-kinase: AK36_1956.
2-Phospho-D-glycerate <=> Phosphoenolpyruvate. 2-Phospho-D-glycerate <=> Phosphoenolpyruvate + H2O (R00658, EC 4.2.1.11). Catalysed by enolase 1/2/3: eno (AK36_1781).
2-Phospho-D-glycerate <=> 3-Phospho-D-glycerate (R01518, EC 5.4.2.11). Catalysed by 2,3-bisphosphoglycerate-dependent phosphoglycerate mutase: gpmA (AK36_1044); 2,3-bisphosphoglycerate-dependent phosphoglycerate mutase: AK36_155.
Ammonia <=> L-Glutamine. L-Glutamine + H2O <=> L-Glutamate + Ammonia (R00256, EC 3.5.1.2, 6.3.5.5). Catalysed by glutaminase: glsA (AK36_3442); carbamoyl-phosphate synthase large subunit: carB; carbamoyl-phosphate synthase small subunit: carA.
L-Proline <=> (S)-1-Pyrroline-5-carboxylate. L-Proline + NAD+ <=> (S)-1-Pyrroline-5-carboxylate + NADH + H+ (R01248, EC 1.5.1.2). Catalysed by pyrroline-5-carboxylate reductase: proC (AK36_113).
L-Proline <=> (S)-1-Pyrroline-5-carboxylate. L-Proline + NADP+ <=> (S)-1-Pyrroline-5-carboxylate + NADPH + H+ (R01251, EC 1.5.1.2). Catalysed by pyrroline-5-carboxylate reductase: proC.
L-Proline <=> (S)-1-Pyrroline-5-carboxylate. L-Proline + Quinone <=> (S)-1-Pyrroline-5-carboxylate + Hydroquinone (R01253, EC 1.5.5.2). Catalysed by RHH-type transcriptional regulator, proline utilization regulon repressor / proline dehydrogenase / delta 1-pyrroline-5-carboxylate dehydrogenase: AK36_646.
ATP + Glycerol <=> ADP + sn-Glycerol 3-phosphate (R00847, EC 2.7.1.30). Catalysed by glycerol kinase: glpK (AK36_1213).
ATP + Glycerone <=> ADP + Glycerone phosphate (R01011, EC 2.7.1.29). Catalysed by triose/dihydroxyacetone kinase / FAD-AMP lyase (cyclizing): AK36_6051.
Links 1-Acylglycerol and Glycerol. 1-Acylglycerol + H2O <=> Glycerol + Fatty acid (R01351, EC 3.1.1.23). Catalysed by acylglycerol lipase: AK36_2879.
Links D-Glyceraldehyde and D-Glycerate. D-Glyceraldehyde + NAD+ + H2O <=> D-Glycerate + NADH + H+ (R01752, EC 1.2.1.3). Catalysed by aldehyde dehydrogenase (NAD+): AK36_1488, AK36_2171, AK36_5844, AK36_6024.
Links Triacylglycerol and 1,2-Diacyl-sn-glycerol. Triacylglycerol + H2O <=> 1,2-Diacyl-sn-glycerol + Fatty acid (R02250, EC 3.1.1.3). Catalysed by triacylglycerol lipase: lipA (AK36_4416), lipA (AK36_4417).
CDP-diacylglycerol <=> Phosphatidylserine. CDP-diacylglycerol + L-Serine <=> CMP + Phosphatidylserine (R01800, EC 2.7.8.8). Catalysed by CDP-diacylglycerol---serine O-phosphatidyltransferase: pssA (AK36_1621).
Phosphatidylserine <=> Phosphatidylethanolamine. Phosphatidylserine <=> Phosphatidylethanolamine + CO2 (R02055, EC 4.1.1.65). Catalysed by phosphatidylserine decarboxylase: AK36_1620, AK36_5235.
Phosphatidate <=> CDP-diacylglycerol. CTP + Phosphatidate <=> Diphosphate + CDP-diacylglycerol (R01799, EC 2.7.7.41). Catalysed by phosphatidate cytidylyltransferase: AK36_1884, AK36_2599.
Phosphatidate <=> 1-Acyl-sn-glycerol 3-phosphate. Phosphatidate + CoA <=> 1-Acyl-sn-glycerol 3-phosphate + Acyl-CoA (R02241, EC 2.3.1.51). Catalysed by 1-acyl-sn-glycerol-3-phosphate acyltransferase: AK36_1197, AK36_4, AK36_6131.
Phosphatidylcholine <=> 1,2-Diacyl-sn-glycerol. Phosphatidylcholine + H2O <=> 1,2-Diacyl-sn-glycerol + Choline phosphate (R01312, EC 3.1.4.3). Catalysed by phospholipase C: AK36_2762, AK36_3071, AK36_4040, AK36_956.
1,2-Diacyl-sn-glycerol <=> Phosphatidate. ATP + 1,2-Diacyl-sn-glycerol <=> ADP + Phosphatidate (R02240, EC 2.7.1.107). Catalysed by diacylglycerol kinase (ATP): AK36_1610.
Phosphatidylethanolamine <=> 1,2-Diacyl-sn-glycerol. Phosphatidylethanolamine + H2O <=> 1,2-Diacyl-sn-glycerol + Ethanolamine phosphate (R02052, EC 3.1.4.3). Catalysed by phospholipase C: AK36_2762, AK36_3071, AK36_4040, AK36_956.
ADP <=> ATP. ATP + NDP <=> ADP + Nucleoside triphosphate (R00331, EC 2.7.4.6). Catalysed by nucleoside-diphosphate kinase: AK36_2102.
L-Glutamate 5-semialdehyde <=> L-Glutamyl 5-phosphate. L-Glutamate 5-semialdehyde + Orthophosphate + NADP+ <=> L-Glutamyl 5-phosphate + NADPH + H+ (R03313, EC 1.2.1.41). Catalysed by glutamate-5-semialdehyde dehydrogenase: proA (AK36_181).

This pathway is Biosynthesis of secondary metabolites - Burkholderia vietnamiensis LMG 10929.
KEGG pathway bve01110
